One subsystem of filtered-Reactions.tbl (DriesClose/Validation-PaRMMoSaHN), a genome-scale metabolic model of an organism or community that the file does not name: 4 reactions and 2 genes.

reaction | equation | compartment | EC | gene rule | PMID
L-Tryptophan:2-oxoglutarate aminotransferase | 2-Oxoglutarate + L-Tryptophan ⇌ L-Glutamate + Indolepyruvate | cytosol | 2.6.1.1, 2.6.1.57, 2.6.1.27 | OCPOBL_02380 or OCPOBL_04985 | -
5-Hydroxy-L-tryptophan:2-oxoglutarate aminotransferase | 2-Oxoglutarate + 5-Hydroxy-L-tryptophan ⇌ L-Glutamate + 5-Hydroxyindolepyruvate | cytosol | 2.6.1.1, 2.6.1.57, 2.6.1.27 | OCPOBL_02380 or OCPOBL_04985 | -
4-hydroxybenzaldehyde:NAD+ oxidoreductase | H2O + NAD + p-Hydroxybenzaldehyde ⇌ 2 H+ + NADH + 4-Hydroxybenzoate | cytosol | 1.2.1.28 | - | -
3-hydroxybenzaldehyde:NAD+ oxidoreductase | H2O + NAD + 3-Hydroxybenzaldehyde ⇌ 2 H+ + NADH + 3-Hydroxybenzoate | cytosol | 1.2.1.28 | - | -

Subsystem: 4-hydroxybenzoate biosynthesis I (eukaryotes)